Cardiolipin Biosynthesis CL(i-13:0/i-24:0/i-17:0/18:2(9Z,11Z)) (SMP0060699, PW061649)

Organism: Homo sapiens
Category: Disease

Summary:
Cardiolipin (CL) is an important component of the inner mitochondrial membrane where it constitutes about 20% of the total lipid composition. It is essential for the optimal function of numerous enzymes that are involved in mitochondrial energy metabolism. (Wikipedia) Cardiolipin biosynthesis occurs mainly in the mitochondria, but there also exists an alternative synthesis route for CDP-diacylglycerol that takes place in the endoplasmic reticulum. This second route may supplement this pathway. All membrane-localized enzymes are coloured dark green in the image. First, dihydroxyacetone phosphate (or glycerone phosphate) from glycolysis is used by the cytosolic enzyme glycerol-3-phosphate dehydrogenase [NAD(+)] to synthesize sn-glycerol 3-phosphate. Second, the mitochondrial outer membrane enzyme glycerol-3-phosphate acyltransferase esterifies an acyl-group to the sn-1 position of sn-glycerol 3-phosphate to form 1-acyl-sn-glycerol 3-phosphate (lysophosphatidic acid or LPA). Third, the enzyme 1-acyl-sn-glycerol-3-phosphate acyltransferase converts LPA into phosphatidic acid (PA or 1,2-diacyl-sn-glycerol 3-phosphate) by esterifying an acyl-group to the sn-2 position of the glycerol backbone. PA is then transferred to the inner mitochondrial membrane to continue cardiolipin synthesis. Fourth, magnesium-dependent phosphatidate cytidylyltransferase catalyzes the conversion of PA into CDP-diacylglycerol. Fifth, CDP-diacylglycerol--glycerol-3-phosphate 3-phosphatidyltransferase synthesizes phosphatidylglycerophosphate (PGP). Sixth, phosphatidylglycerophosphatase and protein-tyrosine phosphatase dephosphorylates PGP to form phosphatidylglycerol (PG). Last, cardiolipin synthase catalyzes the synthesis of cardiolipin by transferring a phosphatidyl group from a second CDP-diacylglycerol to PG. It requires a divalent metal cation cofactor. Newly synthesized cardiolipins undergo remodeling, a process carried out by the enzyme tafazzin. A mutated tafazzin gene disrupts this post-synthetic remodeling and causes Barth syndrome (BTHS), an X-linked human disease (PMID: 16973164). BTHS patients seem to lack acyl specificity and consequently, many potential cardiolipin species can exist (PMID: 16226238).

Reactions:
1. NADH + Dihydroxyacetone phosphate + Hydrogen Ion => NAD + Glycerol 3-phosphate; catalysed by Glycerol-3-phosphate dehydrogenase [NAD(+)], cytoplasmic (GPD1)
2. Isotridecanoyl-CoA + Glycerol 3-phosphate => Coenzyme A + LPA(i-13:0/0:0); catalysed by Glycerol-3-phosphate acyltransferase 1, mitochondrial (GPAM)
3. Isotetracosanoyl-CoA + LPA(i-13:0/0:0) => Coenzyme A + PA(i-13:0/i-24:0); catalysed by 1-acyl-sn-glycerol-3-phosphate acyltransferase epsilon (AGPAT5)
4. Cytidine triphosphate + PA(i-13:0/i-24:0) => CDP-DG(i-13:0/i-24:0) + Pyrophosphate; catalysed by Phosphatidate cytidylyltransferase 2 (CDS2); EC 2.7.7.41
5. CDP-DG(i-13:0/i-24:0) + Glycerol 3-phosphate => Cytidine monophosphate + PGP(i-13:0/i-24:0); catalysed by CDP-diacylglycerol--glycerol-3-phosphate 3-phosphatidyltransferase, mitochondrial (PGS1); EC 2.7.8.5
6. Water + PGP(i-13:0/i-24:0) => PG(i-13:0/i-24:0) + Phosphate; catalysed by Phosphatidylglycerophosphatase and protein-tyrosine phosphatase 1 (PTPMT1)
7. CDP-DG(i-17:0/18:2(9Z,11Z)) + PG(i-13:0/i-24:0) => Cytidine monophosphate + CL(i-13:0/i-24:0/i-17:0/18:2(9Z,11Z)); catalysed by Cardiolipin synthase (CRLS1)

Linked pathways:
Glycolysis via Dihydroxyacetone phosphate

Proteins:
Phosphatidate cytidylyltransferase 2 (CDS2, O95674); Cardiolipin synthase (CRLS1, Q9UJA2); CDP-diacylglycerol--glycerol-3-phosphate 3-phosphatidyltransferase, mitochondrial (PGS1, Q32NB8); Glycerol-3-phosphate acyltransferase 1, mitochondrial (GPAM, Q9HCL2); Glycerol-3-phosphate dehydrogenase [NAD(+)], cytoplasmic (GPD1, P21695); Phosphatidylglycerophosphatase and protein-tyrosine phosphatase 1 (PTPMT1, Q8WUK0); 1-acyl-sn-glycerol-3-phosphate acyltransferase epsilon (AGPAT5, Q9NUQ2)

Metabolites:
CDP-DG(i-13:0/i-24:0); CDP-DG(i-17:0/18:2(9Z,11Z)); CL(i-13:0/i-24:0/i-17:0/18:2(9Z,11Z)); Coenzyme A; Cytidine monophosphate; Cytidine triphosphate; Dihydroxyacetone phosphate; Glycerol 3-phosphate; Hydrogen Ion; Isotetracosanoyl-CoA; Isotridecanoyl-CoA; LPA(i-13:0/0:0); NAD; NADH; PA(i-13:0/i-24:0); PG(i-13:0/i-24:0); PGP(i-13:0/i-24:0); Phosphate; Pyrophosphate; Water

References:
PMID 16678169, PMID 21173190, PMID 22409430, PMID 18238778, PMID 16460752, PMID 24549054, PMID 7772607, PMID 14702039, PMID 17974005